Pyrimidine synthesis in Escherichia coli ATCC 25922
Subsystem of AGORA2 Escherichia coli ATCC 25922, a genome-scale metabolic model of Escherichia coli ATCC 25922, version 2.01. It holds 23 reactions and 22 genes.

reaction | equation | compartment | EC | gene rule | PMID
Carbamoyl-Phosphate Synthase (Glutamine-Hydrolysing) | 2 ATP + L-glutamine + H2O + Bicarbonate -> 2 ADP + Carbamoyl phosphate + L-glutamate + 2 H+ + phosphate | cytosol | 6.3.5.5 | 1322345.3.552_4.peg or 1322345.3.553_1.peg | -
aspartate carbamoyltransferase | L-aspartate + Carbamoyl phosphate -> N-Carbamoyl-L-aspartate + H+ + phosphate | cytosol | 2.1.3.2 | 1322345.3.3583_5.peg | -
Dihydroorotase | (S)-dihydroorotate + H2O <-> N-Carbamoyl-L-aspartate + H+ | cytosol | 3.5.2.3 | 1322345.3.4040_6.peg | -
CTP Synthase (Glutamine) | ATP + L-glutamine + H2O + UTP -> ADP + CTP + L-glutamate + 2 H+ + phosphate | cytosol | 6.3.4.2 | 1322345.3.3892_19.peg | -
dihydoorotic acid dehydrogenase (quinone8) | (S)-dihydroorotate + Ubiquinone-8 -> Orotate + Ubiquinol-8 | cytosol | 1.3.5.2 | 1322345.3.4907_7.peg | -
Orotidine-5-phosphate pyrophosphate phosphoribosyltransferase | Orotate + 5-Phospho-alpha-D-ribose 1-diphosphate -> Orotidine 5-phosphate + Diphosphate | cytosol | 2.4.2.10 | 1322345.3.213_13.peg | -
Orotidine-5-Phosphate Decarboxylase | H+ + Orotidine 5-phosphate -> CO2 + UMP | cytosol | 4.1.1.23 | 1322345.3.2727_14.peg | -
dihydroorotic acid (menaquinone-8) | (S)-dihydroorotate + Menaquinone 8 -> Menaquinol 8 + Orotate | cytosol | 1.3.5.2 | 1322345.3.4907_7.peg | -
Uridine Kinase (ATP:Uridine) | ATP + Uridine -> ADP + H+ + UMP | cytosol | 2.7.1.213, 2.7.1.48 | DR76_RS25240 or WP_001295424.1 or (WP_000808349.1 or DR76_RS09530) | -
cytidine kinase (dCTP:Cytidine) | Cytidine + dCTP -> CMP + dCDP + H+ | cytosol | 2.7.1.48 | DR76_RS25240 or (WP_000808349.1 or DR76_RS09530) | -
cytidine kinase (dUTP:Cytidine) | Cytidine + dUTP -> CMP + dUDP + H+ | cytosol | 2.7.1.48 | DR76_RS25240 or (WP_000808349.1 or DR76_RS09530) | -
cytidine kinase (dATP:Cytidine) | Cytidine + dATP -> CMP + dADP + H+ | cytosol | 2.7.1.48 | DR76_RS25240 or (DR76_RS09530 or WP_000808349.1) | -
cytidine kinase (dGTP:Cytidine) | Cytidine + dGTP -> CMP + dGDP + H+ | cytosol | 2.7.1.48 | DR76_RS25240 or (WP_000808349.1 or DR76_RS09530) | -
cytidine kinase (dTTP:Cytidine) | Cytidine + dTTP -> CMP + dTDP + H+ | cytosol | 2.7.1.48 | DR76_RS25240 or (WP_000808349.1 or DR76_RS09530) | -
uridine kinase (GTP:Uridine) | GTP + Uridine -> GDP + H+ + UMP | cytosol | 2.7.1.48 | DR76_RS25240 or WP_001295424.1 or (WP_000808349.1 or DR76_RS09530) | -
uridine kinase (ITP:Uridine) | ITP(3-) + Uridine -> H+ + IDP(3-) + UMP | cytosol | 2.7.1.48 | DR76_RS25240 or WP_001295424.1 or (WP_000808349.1 or DR76_RS09530) | -
uridine kinase (UTP:Uridine) | Uridine + UTP -> H+ + UDP + UMP | cytosol | 2.7.1.48 | DR76_RS25240 or (WP_000808349.1 or DR76_RS09530) | -
uridine kinase (dCTP:Uridine) | dCTP + Uridine -> dCDP + H+ + UMP | cytosol | 2.7.1.48 | DR76_RS25240 or (WP_000808349.1 or DR76_RS09530) | -
uridine kinase (dUTP:Uridine) | dUTP + Uridine -> dUDP + H+ + UMP | cytosol | 2.7.1.48 | DR76_RS25240 or (DR76_RS09530 or WP_000808349.1) | -
uridine kinase (dATP:Uridine) | dATP + Uridine -> dADP + H+ + UMP | cytosol | 2.7.1.48 | DR76_RS25240 or (DR76_RS09530 or WP_000808349.1) | -
uridine kinase (dGTP:Uridine) | dGTP + Uridine -> dGDP + H+ + UMP | cytosol | 2.7.1.48 | DR76_RS25240 or (WP_000808349.1 or DR76_RS09530) | -
uridine kinase (dTTP:Uridine) | dTTP + Uridine -> dTDP + H+ + UMP | cytosol | 2.7.1.48 | DR76_RS25240 or (DR76_RS09530 or WP_000808349.1) | -
yUMP synthetase | alpha-D-Ribose 5-phosphate + uracil <-> H2O + Pseudouridine 5-phosphate | cytosol | 4.2.1.70 | (DR76_RS06895 and DR76_RS01235) or (DR76_RS00455 and DR76_RS13355 and (WP_000079112.1 or DR76_RS10400) and (WP_000846350.1 or DR76_RS20130) and DR76_RS19500 and DR76_RS18455) | -